Pathway: Nitrotoluene degradation - Magnetospirillum gryphiswaldense MSR-1 v2
KEGG pathway mgy00633
Organism: Magnetospirillum gryphiswaldense MSR-1 v2 (Prokaryotes > Bacteria > Alphaproteobacteria > Magnetospirillum)
Genes are placed on KEGG's reference pathway by orthology. The organism may not use every step.
Only part of this genome's gene assignments is listed here.
Class: Metabolism > Xenobiotics biodegradation and metabolism

## Reactions
  Trinitrotoluene => 4-Hydroxylamino-2,6-dinitrotoluene. Trinitrotoluene + 2 NADPH + 2 H+ <=> 4-Hydroxylamino-2,6-dinitrotoluene + 2 NADP+ + H2O (R08014, EC 1.-.-.-). Catalysed by N-ethylmaleimide reductase: nemA (MGMSRv2__4080).
  2,4-Diamino-6-nitrotoluene <=> 2,4-Diamino-6-hydroxylaminotoluene (R08034, EC 1.12.99.6, 1.2.7.1). Catalysed by pyruvate ferredoxin oxidoreductase alpha subunit: porA (MGMSRv2__1070); pyruvate ferredoxin oxidoreductase beta subunit: porB (MGMSRv2__1069); pyruvate ferredoxin oxidoreductase gamma subunit: porC (MGMSRv2__1071); hydrogenase large subunit: hupL (MGMSRv2__2194); hydrogenase small subunit: hupS (MGMSRv2__2191); uptake hydrogenase small subunit: hupU (MGMSRv2__2184); uptake hydrogenase large subunit: hupV (MGMSRv2__2185), hupK (MGMSRv2__2197).
  2,4-Diamino-6-hydroxylaminotoluene <=> 2,4,6-Triaminotoluene (R08035, EC 1.8.1.22). Catalysed by dissimilatory sulfite reductase alpha subunit: dsrA (MGMSRv2__3912); dissimilatory sulfite reductase beta subunit: dsrB (MGMSRv2__3911).
  Trinitrotoluene => 4-Hydroxylamino-2,6-dinitrotoluene. Trinitrotoluene + 2 NADH + 2 H+ <=> 4-Hydroxylamino-2,6-dinitrotoluene + 2 NAD+ + H2O (R08017, EC 1.-.-.-). Catalysed by N-ethylmaleimide reductase: nemA.
  Trinitrotoluene => 2-Hydroxylamino-4,6-dinitrotoluene. Trinitrotoluene + 2 NADH + 2 H+ <=> 2-Hydroxylamino-4,6-dinitrotoluene + 2 NAD+ + H2O (R08042, EC 1.-.-.-). Catalysed by N-ethylmaleimide reductase: nemA.
